Novobiocin biosynthesis - Acinetobacter baumannii AB5075-UW
KEGG pathway aban00401
Organism: Acinetobacter baumannii AB5075-UW (Prokaryotes > Bacteria > other Gammaproteobacteria > Acinetobacter)
Derived from the reference map by orthology, which does not show that the pathway is active here.
Class: Metabolism > Biosynthesis of other secondary metabolites

Reactions
- L-Tyrosine <=> 3-(4-Hydroxyphenyl)pyruvate. L-Tyrosine + 2-Oxoglutarate <=> 3-(4-Hydroxyphenyl)pyruvate + L-Glutamate (R00734, EC 2.6.1.1, 2.6.1.57, 2.6.1.9). Catalysed by aspartate aminotransferase: aspC (ABUW_1043); histidinol-phosphate aminotransferase: hisC (ABUW_3247); aromatic-amino-acid transaminase: araT (ABUW_3810).
- Prephenate => 3-(4-Hydroxyphenyl)pyruvate. Prephenate + NAD+ <=> 3-(4-Hydroxyphenyl)pyruvate + CO2 + NADH + H+ (R01728, EC 1.3.1.12). Catalysed by cyclohexadieny/prephenate dehydrogenase / 3-phosphoshikimate 1-carboxyvinyltransferase: ABUW_1366.
